Butanoate metabolism in an organism or community that the file does not name
Subsystem of SRR9206004.asm1 (Gibbons-Lab/2021_microbiome_course_data), a genome-scale metabolic model of an organism or community that the file does not name. It holds 16 reactions and 19 genes.
The model file names no subsystems; reactions are grouped by the subsystem or pathway that their identifiers have in BiGG, VMH, KEGG or MetaCyc, so a group may be only a fragment of its pathway.

1. AAAN
   Acetaldehyde + Acetyl-CoA + H+ + Nicotinamide adenine dinucleotide - reduced <-> S-acetoin + Coenzyme A + Nicotinamide adenine dinucleotide  (cytosol)
   Genes: k141_39_6 and k141_39_9

2. Alcohol dehydrogenase (butanol) NADP depnedent, EC 1.1.1.-, 1.1.1.1, 1.1.1.188, 1.1.1.2, 1.1.1.21
   Butanol + Nicotinamide adenine dinucleotide phosphate -> Butanal + H+ + Nicotinamide adenine dinucleotide phosphate - reduced  (cytosol)
   Genes: k141_1_426

3. Butanol synthase, EC 1.1.1.-
   Butanal + H+ + Nicotinamide adenine dinucleotide - reduced <-> 1-Butanol + Nicotinamide adenine dinucleotide  (cytosol)
   Genes: k141_12_256 or k141_12_689 or k141_1_426 or k141_1_499 or k141_7_118

4. Butanol synthase (NADPH), EC 1.1.1.-, 1.1.1.1, 1.1.1.188, 1.1.1.2, 1.1.1.21
   Butanal + H+ + Nicotinamide adenine dinucleotide phosphate - reduced -> 1-Butanol + Nicotinamide adenine dinucleotide phosphate  (cytosol)
   Genes: k141_12_689 or k141_1_426

5. 3-HYDROXYBUTYRATE-DEHYDROGENASE-RXN, EC 1.1.1.30
   (R)-3-Hydroxybutanoate + Nicotinamide adenine dinucleotide <-> Acetoacetate + H+ + Nicotinamide adenine dinucleotide - reduced  (cytosol)
   Genes: k141_21_42

6. R R  butanediol dehydrogenase, EC 1.1.1.4
   R R 2 3 Butanediol + Nicotinamide adenine dinucleotide <-> R Acetoin + H+ + Nicotinamide adenine dinucleotide - reduced  (cytosol)
   Genes: k141_12_273 or k141_39_370

7. Acetoin dehydrogenase, EC 1.1.1.303
   R Acetoin + Nicotinamide adenine dinucleotide -> Diacetyl + H+ + Nicotinamide adenine dinucleotide - reduced  (cytosol)
   Genes: k141_12_273 or k141_21_42

8. ACTD_1
   Diacetyl + Nicotinamide adenine dinucleotide - reduced + H+ -> R Acetoin + Nicotinamide adenine dinucleotide  (cytosol)
   Genes: k141_24_26

9. Acetoin dehydrogenase
   R Acetoin + Nicotinamide adenine dinucleotide phosphate -> Diacetyl + H+ + Nicotinamide adenine dinucleotide phosphate - reduced  (cytosol)
   Genes: k141_12_273 or k141_21_42

10. SAOR
   Diacetyl + Nicotinamide adenine dinucleotide - reduced + H+ -> S-acetoin + Nicotinamide adenine dinucleotide  (cytosol)
   Genes: k141_24_26

11. Butyrate kinase, EC 2.7.2.7
   ATP + Butyrate (n-C4:0) <-> ADP + Butanoyl phosphate  (cytosol)
   Genes: k141_42_19 or k141_42_2

12. Phosphate butyryltransferase, EC 2.3.1.19
   Butanoyl-CoA + Phosphate <-> Butanoyl phosphate + Coenzyme A  (cytosol)
   Genes: k141_1_200 or k141_42_18 or k141_42_3

13. HCO3 equilibration reaction, EC 4.2.1.1
   CO2 + H2O <-> H+ + Bicarbonate  (cytosol)
   Genes: k141_5_56 or k141_7_70 (can also be spontaneous)

14. T2ECR
   Crotonoyl-CoA + H+ + Nicotinamide adenine dinucleotide phosphate - reduced -> Butanoyl-CoA + Nicotinamide adenine dinucleotide phosphate  (cytosol)
   Genes: k141_36_71

15. BNOCA
   Butanoyl-CoA + H+ + Nicotinamide adenine dinucleotide phosphate - reduced -> Butanal + Coenzyme A + Nicotinamide adenine dinucleotide phosphate  (cytosol)
   Genes: k141_12_689 or k141_1_426

16. Butyryl-coA reductase (NADH), EC 1.2.1.10, 1.2.1.57, 1.2.1.87
   Butanoyl-CoA + H+ + Nicotinamide adenine dinucleotide - reduced -> Butanal + Coenzyme A + Nicotinamide adenine dinucleotide  (cytosol)
   Genes: k141_12_689 or k141_1_426

Genes: k141_39_6, k141_39_9, k141_12_273, k141_21_42, k141_24_26, k141_1_426, k141_12_689, k141_39_370, k141_12_256, k141_1_499, k141_7_118, k141_42_19, k141_42_2, k141_5_56, k141_7_70, k141_1_200, k141_42_18, k141_42_3, k141_36_71